Generated by homology with MetaCyc database (JunGeng/Microbiota-D3): TCA cycle VIII (helicobacter)
Organism: Streptococcus sp. C150
3 reactions and 2 genes.

1. citrate synthase (CITSYN-RXN), EC 2.3.3.16, 2.3.3.1
   acetyl-CoA + oxaloacetate + H2O → citrate + CoA + H+  (system)
   Genes: WP_008534297.1

2. citrate hydro-lyase;citrate dehydratase;citrate hydro-lyase (cis-aconitate-forming);aconitase;aconitate hydratase;Cytoplasmic aconitate hydratase (ACONITATEDEHYDR-RXN)
   citrate ⇌ cis-aconitate + H2O  (system)
   Genes: WP_008534296.1

3. D-threo-isocitrate hydro-lyase (cis-aconitate-forming);aconitate hydratase;aconitase (ACONITATEHYDR-RXN)
   cis-aconitate + H2O ⇌ D-threo-isocitrate  (system)
   Genes: WP_008534296.1

Genes: WP_008534297.1, WP_008534296.1